One subsystem of iAO358 (areias03/tmCOM), a genome-scale metabolic model of an organism or community that the file does not name: 12 reactions.

- ATP => ADP + phosphate in the cytoplasm. ATPm, no gene assigned.
- 4.3 lysophosphatidylglycerol + 4 monoglucosyl diacylglycerol + 30.3 diglucosyl diacylglycerol + 18.9 phosphatidylglycerol + 42.5 cardiolipin => 100 LIP in the cytoplasm. LIPass, no gene assigned.
- 4.201 PROT + 19 ATP + 0.032 LIP + 0.064 POLYS + 0.119 PG + 0.329 RNA + 0.074 DNA + 0.015 LTA => 19 ADP + BIOMASS + 19 phosphate in the cytoplasm. BIOMass, no gene assigned.
- 4.201 PROT + 0.032 LIP + 0.064 POLYS + 0.119 PG + 0.329 RNA + 0.074 DNA + 0.015 LTA => BIOMASS in the cytoplasm. BIOMass, no gene assigned.
- 4.201 PROT + 26 ATP + 0.032 LIP + 0.064 POLYS + 0.119 PG + 0.329 RNA + 0.074 DNA + 0.015 LTA => 26 ADP + BIOMASS + 26 phosphate in the cytoplasm. BIOMass, no gene assigned.
- 137.2 ATP + 32.3 dAMP + 32.3 dTMP + 17.7 dCMP + 17.7 dGMP => 137.2 ADP + 100 DNA + 100 diphosphate + 137.2 phosphate in the cytoplasm. DNAass, no gene assigned.
- 4.201 PROT + 0.064 POLYS + 0.119 PG + 0.329 RNA + 0.074 DNA + 0.015 LTA => BIOMASS in the cytoplasm. BIOMass, no gene assigned.
- 430.6 ATP + 8 L-alanine + 3.3 L-glutamate + 6.2 L-isoleucine + 2.7 L-tyrosine + 7 L-lysine + 1.7 L-tryptophan + 6 L-asparagine + 8.8 L-leucine + 7.4 L-valine + 4.2 L-arginine + 3.6 L-proline + 6.5 L-glutamine + 3.8 L-phenylalanine + 3.5 L-cysteine + 1.6 L-histidine + 2.7 L-aspartate + 2.5 L-methionine + 5.8 L-threonine + 5.2 L-serine + 9.4 glycine => 100 PROT + 430.6 ADP + 430.6 phosphate in the cytoplasm. PROTass, no gene assigned.
- 40 ATP + 20 CMP + 32.2 GMP + 26.2 AMP + 21.6 UMP => 40 ADP + 100 RNA + 100 diphosphate + 40 phosphate in the cytoplasm. RNAass, no gene assigned.
- 137.2 ATP + 32.3 dAMP + 32.3 dTMP + 17.7 dCMP + 17.7 dGMP => 137.2 ADP + 100 DNA + 137.2 phosphate in the cytoplasm. DNAass, no gene assigned.
- 40 ATP + 20 CMP + 32.2 GMP + 26.2 AMP + 21.6 UMP => 40 ADP + 100 RNA + 40 phosphate in the cytoplasm. RNAass, no gene assigned.
- 430.6 ATP + 8.6 L-alanine + 3.6 L-glutamate + 6.1 L-isoleucine + 2.7 L-tyrosine + 7.2 L-lysine + 1.7 L-tryptophan + 5.9 L-asparagine + 8.7 L-leucine + 7.2 L-valine + 4.1 L-arginine + 3.5 L-proline + 6.4 L-glutamine + 3.8 L-phenylalanine + 3.4 L-cysteine + 1.5 L-histidine + 3.1 L-aspartate + 2.5 L-methionine + 5.6 L-threonine + 5.1 L-serine + 9.2 glycine => 100 PROT + 430.6 ADP + 430.6 phosphate in the cytoplasm. PROTass, no gene assigned.

Subsystem: Biomass synthesis